Model Exported from COBRA Toolbox (hongzhonglu/yeast_GEM_multi_omics_analysis): Valine, leucine and isoleucine metabolism
Organism: Saccharomyces cerevisiae S288C
22 reactions and 11 genes.

- 2-oxobutanoate + H+ + pyruvate -> (S)-2-acetyl-2-hydroxybutanoate + CO2 in the cytoplasm. 2-aceto-2-hydroxybutanoate synthase, encoded by (ILV6 and ILV2) or ILV2.
- (S)-2-acetyl-2-hydroxybutanoate + H+ + NADPH -> (2R,3R)-2,3-dihydroxy-3-methylpentanoate + NADP(+) in the cytoplasm. ketol-acid reductoisomerase (2-aceto-2-hydroxybutanoate), encoded by ILV5.
- (2R,3R)-2,3-dihydroxy-3-methylpentanoate -> (S)-3-methyl-2-oxopentanoate + H2O in the cytoplasm. dihydroxy-acid dehydratase (2,3-dihydroxy-3-methylpentanoate), encoded by ILV3.
- 2-oxoglutarate + L-isoleucine <-> (S)-3-methyl-2-oxopentanoate + L-glutamate in the cytoplasm. isoleucine transaminase, encoded by BAT1.
- 2-oxoglutarate + L-leucine <-> 4-methyl-2-oxopentanoate + L-glutamate in the cytoplasm. leucine transaminase, encoded by BAT1.
- 2-oxoglutarate + L-valine <-> 3-methyl-2-oxobutanoate + L-glutamate in the cytoplasm. valine transaminase, mitochondiral, encoded by BAT1.
- 3-methyl-2-oxobutanoate + acetyl-CoA + H2O -> 2-isopropylmalate + CoA + H+ in the cytoplasm. 2-isopropylmalate synthase, encoded by LEU4.
- (2S)-2-isopropyl-3-oxosuccinate + H+ -> 4-methyl-2-oxopentanoate + CO2 in the cytoplasm. 2-oxo-4-methyl-3-carboxypentanoate decarboxylation, no gene assigned.
- (2R,3S)-3-isopropylmalate <-> 2-isopropylmaleic acid + H2O in the cytoplasm. 3-isopropylmalate dehydratase, encoded by LEU1.
- 2-isopropylmaleic acid + H2O <-> 2-isopropylmalate in the cytoplasm. 2-isopropylmalate hydratase, encoded by LEU1.
- (2R,3S)-3-isopropylmalate + NAD -> (2S)-2-isopropyl-3-oxosuccinate + H+ + NADH in the cytoplasm. 3-isopropylmalate dehydrogenase, encoded by LEU2.
- (2S)-2-isopropyl-3-oxosuccinate + H+ -> 4-methyl-2-oxopentanoate + CO2 in the cytoplasm. 2-oxo-4-methyl-3-carboxypentanoate decarboxylation, no gene assigned.
- 2-oxoglutarate + L-leucine <-> 4-methyl-2-oxopentanoate + L-glutamate in the cytoplasm. leucine transaminase, encoded by BAT2.
- 2-oxoglutarate + L-isoleucine <-> (S)-3-methyl-2-oxopentanoate + L-glutamate in the cytoplasm. isoleucine transaminase, encoded by BAT2.
- 2-oxoglutarate + L-valine <-> 3-methyl-2-oxobutanoate + L-glutamate in the cytoplasm. valine transaminase, encoded by BAT2.
- 3-methyl-2-oxobutanoate + acetyl-CoA + H2O -> 2-isopropylmalate + CoA + H+ in the cytoplasm. 2-isopropylmalate synthase, encoded by LEU4 or LEU9.
- H+ + 2 pyruvate -> 2-acetyllactic acid + CO2 in the cytoplasm. acetolactate synthase, encoded by (ILV6 and ILV2) or ILV2.
- 2-acetyllactic acid + H+ + NADPH -> (R)-2,3-dihydroxy-3-methylbutanoate + NADP(+) in the cytoplasm. acetohydroxy acid isomeroreductase, encoded by ILV5.
- (R)-2,3-dihydroxy-3-methylbutanoate -> 3-methyl-2-oxobutanoate + H2O in the cytoplasm. dihydroxy-acid dehydratase (2,3-dihydroxy-3-methylbutanoate), encoded by ILV3.
- H2O + 3-hydroxy-2-methylpropanoyl-CoA -> CoA + H+ + 3-hydroxy-2-methylpropanoate in the cytoplasm. 3-Hydroxy-2-methylpropanoyl-CoA hydrolase, encoded by EHD3. added after new annotation (PR #142) | rxnDirection curated (PR #227)
- NAD + (2R,3S)-3-methylmalate -> 2-oxobutanoate + CO2 + NADH in the cytoplasm. (2R,3S)-3-methylmalate:NAD+ oxidoreductase, no gene assigned. metabolites observed in metabolomics data (PR #156)
- H2O + 3-hydroxyisobutyryl-CoA <-> CoA + H+ + 3-hydroxyisobutyrate in the cytoplasm. (S)-3-hydroxyisobutyryl-CoA hydrolase, encoded by EHD3. New rxns from databases curation (PR #304)